AGORA2 Staphylococcus aureus ST228 10497, a genome-scale metabolic model of Staphylococcus aureus ST228 10497: subsystems with one or two reactions

Polycyclic aromatic hydrocarbon degradation
- 1-Hydroxy-2-naphthoate + 2 H+ + NADH + O2 => 1,2-Naphthalenediol + CO2 + H2O + NAD+ in the cytosol. Salicylate hydroxylase (EC 1.14.13.1), encoded by Staphylococcus_aureus_ST228_10497__.RAST.CDS.2153.
- H+ + NADH + O2 + Salicylic acid, o-Hydroxybenzoic acid => Catechol + CO2 + H2O + NAD+ in the cytosol. salicylate,NADH:oxygen oxidoreductase (1-hydroxylating, decarboxylating) (EC 1.14.13.1), encoded by Staphylococcus_aureus_ST228_10497__.RAST.CDS.2153.

Benzoate degradation
- 2-Hydroxymuconate <=> 4-Oxalocrotonate in the cytosol. 4-oxalocrotonate tautomerase (EC 5.3.2.6), encoded by Staphylococcus_aureus_ST228_10497__.RAST.CDS.1233.

Vitamin B6 metabolism
- H2O + O-Phospho-4-hydroxy-L-threonine => 4-Hydroxy-L-threonine + phosphate in the cytosol. 4-Hydroxy-L-threonine synthase (EC 4.2.3.1), encoded by Staphylococcus_aureus_ST228_10497__.RAST.CDS.1201.
- Glyceraldehyde 3-phosphate + L-glutamine + D-ribulose 5-phosphate(2-) => L-glutamate + 3 H2O + H+ + phosphate + Pyridoxal 5-phosphate in the cytosol. Pyridoxine biosynthesis glutamine amidotransferase (EC 2.4.2.-), encoded by Staphylococcus_aureus_ST228_10497__.RAST.CDS.470 or Staphylococcus_aureus_ST228_10497__.RAST.CDS.469.

Aminobenzoate degradation
- 4-nitrophenyl phosphate(2-) + H2O => H+ + phosphate + 4-Hydroxynitrobenzene, p-Nitrophenol in the cytosol. 4-Nitrophenyl phosphate phosphohydrolase (EC 3.1.3.1, 3.1.3.2, 3.1.3.41), encoded by Staphylococcus_aureus_ST228_10497__.RAST.CDS.2489.
- Benzamide + H2O => benzoate + Ammonium in the cytosol. Acylamide aminohydrolase (EC 3.5.1.4), encoded by Staphylococcus_aureus_ST228_10497__.RAST.CDS.1877.

Methane metabolism
- formaldehyde + D-ribulose 5-phosphate(2-) <=> D-arabino-6-Phospho-hex-3-ulose in the cytosol. D-arabino-3-Hexulose 6-phosphate formaldehyde-lyase (EC 4.1.2.43), encoded by Staphylococcus_aureus_ST228_10497__.RAST.CDS.524.
- D-arabino-6-Phospho-hex-3-ulose <=> D-Fructose 6-phosphate in the cytosol. 6-phospho-3-hexuloisomerase (EC 5.3.1.27), encoded by Staphylococcus_aureus_ST228_10497__.RAST.CDS.525.

Oxidative phosphorylation
- 4 H+ [cytosol] + 0.5 O2 [cytosol] + Ubiquinol-8 [cytosol] => H2O [cytosol] + 4 H+ [extracellular space] + Ubiquinone-8 [cytosol]. Cytochrome Cbb3 oxidase (Ubiquinol) (EC 1.10.3.10), encoded by 1075077.3.922_10.peg or 1075077.3.923_9.peg or 1075077.3.924_11.peg or 1075077.3.925_12.peg.
- H2O + Diphosphate => H+ + 2 phosphate in the cytosol. Inorganic Diphosphatase (EC 3.6.1.1), encoded by Staphylococcus_aureus_ST228_10497__.RAST.CDS.1792.

tRNA Charging
- L-Glutamyl-tRNA(Glu) + H+ + NADPH => L-Glutamate 1-semialdehyde + NADP+ + tRNA (Glu) in the cytosol. glutamyl-tRNA reductase (EC 1.2.1.70), encoded by Staphylococcus_aureus_ST228_10497__.RAST.CDS.1544.
- ATP + L-glutamate + tRNA (Glu) => AMP + L-Glutamyl-tRNA(Glu) + Diphosphate in the cytosol. Glutamyl-tRNA synthetase (EC 6.1.1.17), encoded by Staphylococcus_aureus_ST228_10497__.RAST.CDS.478.

Miscellaneous
- CO2 + H2O <=> H+ + Bicarbonate in the cytosol. Carboxylic Acid Dissociation (EC 4.2.1.1), no gene assigned.

Selenoamino acid metabolism
- H2O + selenomethionine <=> 2-Oxobutanoate + Methaneselenol + Ammonium in the cytosol. Cystathionine Gamma-Lyase (EC 4.4.1.1), encoded by 1075077.3.407.peg.

Biosynthesis of siderophore group nonribosomal peptides
- H2O + Isochorismate => 2,3-Dihydro-2,3-dihydroxybenzoate + Pyruvate in the cytosol. isochorismatase (EC 3.3.2.1), encoded by Staphylococcus_aureus_ST228_10497__.RAST.CDS.2509.

Nitrogen metabolism
- NADH + 2 Nitric oxide + 2 O2 => H+ + NAD+ + 2 Nitrate in the cytosol. nitric oxide dioxygenase (EC 1.14.12.17), encoded by 1075077.3.207_88.peg.
- NADPH + 2 Nitric oxide + 2 O2 => H+ + NADP+ + 2 Nitrate in the cytosol. nitric oxide dioxygenase (EC 1.14.12.17), encoded by 1075077.3.207_88.peg.

Lipoate metabolism
- ATP + Lipoate <=> lipoyl-AMP(1-) + Diphosphate in the cytosol. RE1944 (EC 2.3.1.65), encoded by Staphylococcus_aureus_ST228_10497__.RAST.CDS.298 or Staphylococcus_aureus_ST228_10497__.RAST.CDS.893.

Sulfur metabolism
- 5 H+ + 3 NADPH + Sulfite => 3 H2O + Hydrogen sulfide + 3 NADP+ in the cytosol. sulfite reductase (NADPH2) (EC 1.8.1.2), encoded by 1075077.3.2466_15.peg.
- H+ + NADPH + Oxidized thioredoxin <=> NADP+ + Reduced thioredoxin in the cytosol. Thioredoxin reductase (EC 1.8.1.9), encoded by Staphylococcus_aureus_ST228_10497__.RAST.CDS.2221 or Staphylococcus_aureus_ST228_10497__.RAST.CDS.715 or Staphylococcus_aureus_ST228_10497__.RAST.CDS.1348.

Others
- H2O + Peptide-L-methionine + Oxidized thioredoxin <=> Peptide-L-methionine (R)-S-oxide + Reduced thioredoxin in the cytosol. Peptide-methionine thioredoxin-disulfide S-oxidoreductase, encoded by Staphylococcus_aureus_ST228_10497__.RAST.CDS.1294.